ecModel_batch (SysBioChalmers/EnzymeConstrained_humanModels): Reactions with no subsystem (part 4 of 5)
Organism: Homo sapiens
1986 reactions and 1986 genes.

- 55.4472 prot_pool -> prot_Q5I7T1 in the extracellular. draw_prot_Q5I7T1, encoded by ALG10B.
- 58.6882 prot_pool -> prot_Q5JPH6 in the extracellular. draw_prot_Q5JPH6, encoded by EARS2.
- 213.7 prot_pool -> prot_Q5JRA6 in the extracellular. draw_prot_Q5JRA6, encoded by MIA3.
- 78.6437 prot_pool -> prot_Q5K4L6 in the extracellular. draw_prot_Q5K4L6, encoded by SLC27A3.
- 141.828 prot_pool -> prot_Q5KSL6 in the extracellular. draw_prot_Q5KSL6, encoded by DGKK.
- 196.042 prot_pool -> prot_Q5SRE5 in the extracellular. draw_prot_Q5SRE5, encoded by NUP188.
- 16.6499 prot_pool -> prot_Q5SSQ6 in the extracellular. draw_prot_Q5SSQ6, encoded by SAPCD1.
- 79.3222 prot_pool -> prot_Q5SY16 in the extracellular. draw_prot_Q5SY16, encoded by NOL9.
- 46.2608 prot_pool -> prot_Q5T2R2 in the extracellular. draw_prot_Q5T2R2, encoded by PDSS1.
- 67.5914 prot_pool -> prot_Q5T4B2 in the extracellular. draw_prot_Q5T4B2, encoded by CERCAM.
- 44.5718 prot_pool -> prot_Q5T9C9 in the extracellular. draw_prot_Q5T9C9, encoded by PIP5KL1.
- 185.164 prot_pool -> prot_Q5TAX3 in the extracellular. draw_prot_Q5TAX3, encoded by TUT4.
- 36.4361 prot_pool -> prot_Q5TC12 in the extracellular. draw_prot_Q5TC12, encoded by ATPAF1.
- 221.41 prot_pool -> prot_Q5TCS8 in the extracellular. draw_prot_Q5TCS8, encoded by AK9.
- 113.926 prot_pool -> prot_Q5TCX8 in the extracellular. draw_prot_Q5TCX8, encoded by MAP3K21.
- 84.2576 prot_pool -> prot_Q5UE93 in the extracellular. draw_prot_Q5UE93, encoded by PIK3R6.
- 197.305 prot_pool -> prot_Q5VT25 in the extracellular. draw_prot_Q5VT25, encoded by CDC42BPA.
- 57.3125 prot_pool -> prot_Q5VTY9 in the extracellular. draw_prot_Q5VTY9, encoded by HHAT.
- 27.5196 prot_pool -> prot_Q5VWC8 in the extracellular. draw_prot_Q5VWC8, encoded by HACD4.
- 171.227 prot_pool -> prot_Q5VYS8 in the extracellular. draw_prot_Q5VYS8, encoded by TUT7.
- 30.3944 prot_pool -> prot_Q5VZY2 in the extracellular. draw_prot_Q5VZY2, encoded by PLPP4.
- 42.277 prot_pool -> prot_Q5W0Z9 in the extracellular. draw_prot_Q5W0Z9, encoded by ZDHHC20.
- 82.36 prot_pool -> prot_Q5XG87 in the extracellular. draw_prot_Q5XG87, encoded by TENT4A.
- 148.514 prot_pool -> prot_Q5XPI4 in the extracellular. draw_prot_Q5XPI4, encoded by RNF123.
- 33.9913 prot_pool -> prot_Q63HM1 in the extracellular. draw_prot_Q63HM1, encoded by AFMID.
- 152.58 prot_pool -> prot_Q63HR2 in the extracellular. draw_prot_Q63HR2, encoded by TNS2.
- 57.2188 prot_pool -> prot_Q643R3 in the extracellular. draw_prot_Q643R3, encoded by LPCAT4.
- 101.018 prot_pool -> prot_Q674R7 in the extracellular. draw_prot_Q674R7, encoded by ATG9B.
- 40.7128 prot_pool -> prot_Q67FW5 in the extracellular. draw_prot_Q67FW5, encoded by QTGAL.
- 73.2928 prot_pool -> prot_Q68CP4 in the extracellular. draw_prot_Q68CP4, encoded by HGSNAT.
- 41.9349 prot_pool -> prot_Q68CQ7 in the extracellular. draw_prot_Q68CQ7, encoded by GLT8D1.
- 172.458 prot_pool -> prot_Q6DT37 in the extracellular. draw_prot_Q6DT37, encoded by CDC42BPG.
- 21.1323 prot_pool -> prot_Q6GMV1 in the extracellular. draw_prot_Q6GMV1, encoded by ENSG00000189366.
- 79.2842 prot_pool -> prot_Q6IA69 in the extracellular. draw_prot_Q6IA69, encoded by NADSYN1.
- 35.8916 prot_pool -> prot_Q6IPT4 in the extracellular. draw_prot_Q6IPT4, encoded by CYB5R5.
- 118.833 prot_pool -> prot_Q6JQN1 in the extracellular. draw_prot_Q6JQN1, encoded by ACAD10.
- 43.4818 prot_pool -> prot_Q6NVY1 in the extracellular. draw_prot_Q6NVY1, encoded by HIBCH.
- 196.435 prot_pool -> prot_Q6P0Q8 in the extracellular. draw_prot_Q6P0Q8, encoded by MAST2.
- 56.0343 prot_pool -> prot_Q6P1A2 in the extracellular. draw_prot_Q6P1A2, encoded by LPCAT3.
- 72.0636 prot_pool -> prot_Q6P1M0 in the extracellular. draw_prot_Q6P1M0, encoded by SLC27A4.
- 56.0938 prot_pool -> prot_Q6P4F1 in the extracellular. draw_prot_Q6P4F1, encoded by POFUT3.
- 99.42 prot_pool -> prot_Q6P5Z2 in the extracellular. draw_prot_Q6P5Z2, encoded by PKN3.
- 69.56 prot_pool -> prot_Q6P9A2 in the extracellular. draw_prot_Q6P9A2, encoded by GALNT18.
- 26.6888 prot_pool -> prot_Q6P9G0 in the extracellular. draw_prot_Q6P9G0, encoded by CYB5D1.
- 71.1076 prot_pool -> prot_Q6PCB7 in the extracellular. draw_prot_Q6PCB7, encoded by SLC27A1.
- 159.52 prot_pool -> prot_Q6PFW1 in the extracellular. draw_prot_Q6PFW1, encoded by PPIP5K1.
- 53.4442 prot_pool -> prot_Q6PHR2 in the extracellular. draw_prot_Q6PHR2, encoded by ULK3.
- 31.5571 prot_pool -> prot_Q6PII5 in the extracellular. draw_prot_Q6PII5, encoded by HAGHL.
- 56.0272 prot_pool -> prot_Q6PIY7 in the extracellular. draw_prot_Q6PIY7, encoded by TENT2.
- 24.5854 prot_pool -> prot_Q6PKH6 in the extracellular. draw_prot_Q6PKH6, encoded by DHRS4L2.
- 25.9594 prot_pool -> prot_Q6PRD7 in the extracellular. draw_prot_Q6PRD7, encoded by CEMP1.
- 70.2891 prot_pool -> prot_Q6QHF9 in the extracellular. draw_prot_Q6QHF9, encoded by PAOX.
- 37.454 prot_pool -> prot_Q6SA08 in the extracellular. draw_prot_Q6SA08, encoded by TSSK4.
- 76.0368 prot_pool -> prot_Q6T4P5 in the extracellular. draw_prot_Q6T4P5, encoded by PLPPR3.
- 105.789 prot_pool -> prot_Q6UB35 in the extracellular. draw_prot_Q6UB35, encoded by MTHFD1L.
- 69.6518 prot_pool -> prot_Q6UVY6 in the extracellular. draw_prot_Q6UVY6, encoded by MOXD1.
- 60.2538 prot_pool -> prot_Q6UWM9 in the extracellular. draw_prot_Q6UWM9, encoded by UGT2A3.
- 48.9197 prot_pool -> prot_Q6UWP7 in the extracellular. draw_prot_Q6UWP7, encoded by LCLAT1.
- 74.1574 prot_pool -> prot_Q6UWU2 in the extracellular. draw_prot_Q6UWU2, encoded by GLB1L.
- 62.2816 prot_pool -> prot_Q6UWW8 in the extracellular. draw_prot_Q6UWW8, encoded by CES3.
- 43.7511 prot_pool -> prot_Q6UX72 in the extracellular. draw_prot_Q6UX72, encoded by B3GNT9.
- 30.1756 prot_pool -> prot_Q6UX98 in the extracellular. draw_prot_Q6UX98, encoded by ZDHHC24.
- 57.3587 prot_pool -> prot_Q6VVX0 in the extracellular. draw_prot_Q6VVX0, encoded by CYP2R1.
- 61.1112 prot_pool -> prot_Q6XPS3 in the extracellular. draw_prot_Q6XPS3, encoded by TPTE2.
- 57.578 prot_pool -> prot_Q6XQN6 in the extracellular. draw_prot_Q6XQN6, encoded by NAPRT.
- 105.205 prot_pool -> prot_Q6XUX3 in the extracellular. draw_prot_Q6XUX3, encoded by DSTYK.
- 28.3681 prot_pool -> prot_Q6Y1H2 in the extracellular. draw_prot_Q6Y1H2, encoded by HACD2.
- 56.5633 prot_pool -> prot_Q6Y288 in the extracellular. draw_prot_Q6Y288, encoded by B3GLCT.
- 51.3998 prot_pool -> prot_Q6YP21 in the extracellular. draw_prot_Q6YP21, encoded by KYAT3.
- 42.7479 prot_pool -> prot_Q6ZMB0 in the extracellular. draw_prot_Q6ZMB0, encoded by B3GNT6.
- 44.8894 prot_pool -> prot_Q6ZMG9 in the extracellular. draw_prot_Q6ZMG9, encoded by CERS6.
- 18.1617 prot_pool -> prot_Q6ZNR0 in the extracellular. draw_prot_Q6ZNR0, encoded by TMEM91.
- 59.1555 prot_pool -> prot_Q6ZS86 in the extracellular. draw_prot_Q6ZS86, encoded by GK5.
- 49.4522 prot_pool -> prot_Q6ZT21 in the extracellular. draw_prot_Q6ZT21, encoded by TMPPE.
- 146.75 prot_pool -> prot_Q6ZVD8 in the extracellular. draw_prot_Q6ZVD8, encoded by PHLPP2.
- 60.7236 prot_pool -> prot_Q6ZWL3 in the extracellular. draw_prot_Q6ZWL3, encoded by CYP4V2.
- 59.5261 prot_pool -> prot_Q6ZWT7 in the extracellular. draw_prot_Q6ZWT7, encoded by MBOAT2.
- 87.2826 prot_pool -> prot_Q709F0 in the extracellular. draw_prot_Q709F0, encoded by ACAD11.
- 105.382 prot_pool -> prot_Q75T13 in the extracellular. draw_prot_Q75T13, encoded by PGAP1.
- 158.215 prot_pool -> prot_Q76I76 in the extracellular. draw_prot_Q76I76, encoded by SSH2.
- 87.9101 prot_pool -> prot_Q7KZI7 in the extracellular. draw_prot_Q7KZI7, encoded by MARK2.
- 46.0299 prot_pool -> prot_Q7KZN9 in the extracellular. draw_prot_Q7KZN9, encoded by COX15.
- 59.4731 prot_pool -> prot_Q7L1T6 in the extracellular. draw_prot_Q7L1T6, encoded by CYB5R4.
- 116.069 prot_pool -> prot_Q7L7X3 in the extracellular. draw_prot_Q7L7X3, encoded by TAOK1.
- 64.9256 prot_pool -> prot_Q7LFX5 in the extracellular. draw_prot_Q7LFX5, encoded by CHST15.
- 40.736 prot_pool -> prot_Q7LG56 in the extracellular. draw_prot_Q7LG56, encoded by RRM2B.
- 41.8808 prot_pool -> prot_Q7LGA3 in the extracellular. draw_prot_Q7LGA3, encoded by HS2ST1.
- 54.7056 prot_pool -> prot_Q7LGC8 in the extracellular. draw_prot_Q7LGC8, encoded by CHST3.
- 125.429 prot_pool -> prot_Q7Z2Z2 in the extracellular. draw_prot_Q7Z2Z2, encoded by EFL1.
- 55.4347 prot_pool -> prot_Q7Z3B4 in the extracellular. draw_prot_Q7Z3B4, encoded by NUP54.
- 61.9867 prot_pool -> prot_Q7Z449 in the extracellular. draw_prot_Q7Z449, encoded by CYP2U1.
- 25.9128 prot_pool -> prot_Q7Z4W1 in the extracellular. draw_prot_Q7Z4W1, encoded by DCXR.
- 34.2882 prot_pool -> prot_Q7Z5J1 in the extracellular. draw_prot_Q7Z5J1, encoded by HSD11B1L.
- 43.3958 prot_pool -> prot_Q7Z7M8 in the extracellular. draw_prot_Q7Z7M8, encoded by B3GNT8.
- 106.265 prot_pool -> prot_Q7Z7M9 in the extracellular. draw_prot_Q7Z7M9, encoded by GALNT5.
- 75.3883 prot_pool -> prot_Q86SF2 in the extracellular. draw_prot_Q86SF2, encoded by GALNT7.
- 74.8058 prot_pool -> prot_Q86SG6 in the extracellular. draw_prot_Q86SG6, encoded by NEK8.
- 38.6572 prot_pool -> prot_Q86SQ9 in the extracellular. draw_prot_Q86SQ9, encoded by DHDDS.
- 68.9913 prot_pool -> prot_Q86SR1 in the extracellular. draw_prot_Q86SR1, encoded by GALNT10.
- 29.4695 prot_pool -> prot_Q86T03 in the extracellular. draw_prot_Q86T03, encoded by PIP4P1.
- 50.1993 prot_pool -> prot_Q86TP1 in the extracellular. draw_prot_Q86TP1, encoded by PRUNE1.
- 46.277 prot_pool -> prot_Q86TX2 in the extracellular. draw_prot_Q86TX2, encoded by ACOT1.
- 87.6602 prot_pool -> prot_Q86UE8 in the extracellular. draw_prot_Q86UE8, encoded by TLK2.
- 52.0706 prot_pool -> prot_Q86UL3 in the extracellular. draw_prot_Q86UL3, encoded by GPAT4.
- 54.9941 prot_pool -> prot_Q86UX6 in the extracellular. draw_prot_Q86UX6, encoded by STK32C.
- 27.1936 prot_pool -> prot_Q86UY6 in the extracellular. draw_prot_Q86UY6, encoded by NAA40.
- 63.4192 prot_pool -> prot_Q86UY8 in the extracellular. draw_prot_Q86UY8, encoded by NT5DC3.
- 75.1434 prot_pool -> prot_Q86V21 in the extracellular. draw_prot_Q86V21, encoded by AACS.
- 35.8909 prot_pool -> prot_Q86V86 in the extracellular. draw_prot_Q86V86, encoded by PIM3.
- 20.1087 prot_pool -> prot_Q86V88 in the extracellular. draw_prot_Q86V88, encoded by MDP1.
- 63.4708 prot_pool -> prot_Q86VD9 in the extracellular. draw_prot_Q86VD9, encoded by PIGZ.
- 70.6821 prot_pool -> prot_Q86VQ6 in the extracellular. draw_prot_Q86VQ6, encoded by TXNRD3.
- 49.2072 prot_pool -> prot_Q86VZ5 in the extracellular. draw_prot_Q86VZ5, encoded by SGMS1.
- 54.8701 prot_pool -> prot_Q86WU2 in the extracellular. draw_prot_Q86WU2, encoded by LDHD.
- 91.7836 prot_pool -> prot_Q86X52 in the extracellular. draw_prot_Q86X52, encoded by CHSY1.
- 21.6198 prot_pool -> prot_Q86XF0 in the extracellular. draw_prot_Q86XF0, encoded by DHFR2.
- 32.6948 prot_pool -> prot_Q86XI6 in the extracellular. draw_prot_Q86XI6, encoded by PPP1R3B.
- 134.864 prot_pool -> prot_Q86XP1 in the extracellular. draw_prot_Q86XP1, encoded by DGKH.
- 58.1398 prot_pool -> prot_Q86Y07 in the extracellular. draw_prot_Q86Y07, encoded by VRK2.
- 14.8519 prot_pool -> prot_Q86Y39 in the extracellular. draw_prot_Q86Y39, encoded by NDUFA11.
- 52.1128 prot_pool -> prot_Q86Y97 in the extracellular. draw_prot_Q86Y97, encoded by KMT5C.
- 44.1283 prot_pool -> prot_Q86YH6 in the extracellular. draw_prot_Q86YH6, encoded by PDSS2.
- 27.0304 prot_pool -> prot_Q86YN1 in the extracellular. draw_prot_Q86YN1, encoded by DOLPP1.
- 149.623 prot_pool -> prot_Q86YV5 in the extracellular. draw_prot_Q86YV5, encoded by PRAG1.
- 130.842 prot_pool -> prot_Q86Z02 in the extracellular. draw_prot_Q86Z02, encoded by HIPK1.
- 42.9134 prot_pool -> prot_Q8IU85 in the extracellular. draw_prot_Q8IU85, encoded by CAMK1D.
- 70.86 prot_pool -> prot_Q8IUH4 in the extracellular. draw_prot_Q8IUH4, encoded by ZDHHC13.
- 72.6391 prot_pool -> prot_Q8IUH5 in the extracellular. draw_prot_Q8IUH5, encoded by ZDHHC17.
- 49.7101 prot_pool -> prot_Q8IUZ5 in the extracellular. draw_prot_Q8IUZ5, encoded by PHYKPL.
- 54.7049 prot_pool -> prot_Q8IV08 in the extracellular. draw_prot_Q8IV08, encoded by PLD3.
- 19.8058 prot_pool -> prot_Q8IV16 in the extracellular. draw_prot_Q8IV16, encoded by GPIHBP1.
- 52.8808 prot_pool -> prot_Q8IV63 in the extracellular. draw_prot_Q8IV63, encoded by VRK3.
- 190.101 prot_pool -> prot_Q8IVF5 in the extracellular. draw_prot_Q8IVF5, encoded by TIAM2.
- 46.5379 prot_pool -> prot_Q8IVH4 in the extracellular. draw_prot_Q8IVH4, encoded by ENSG00000151611.
- 101.315 prot_pool -> prot_Q8IVH8 in the extracellular. draw_prot_Q8IVH8, encoded by MAP4K3.
- 31.3849 prot_pool -> prot_Q8IVQ6 in the extracellular. draw_prot_Q8IVQ6, encoded by ZDHHC21.
- 42.9612 prot_pool -> prot_Q8IVS2 in the extracellular. draw_prot_Q8IVS2, encoded by MCAT.
- 55.2524 prot_pool -> prot_Q8IVS8 in the extracellular. draw_prot_Q8IVS8, encoded by GLYCTK.
- 54.22 prot_pool -> prot_Q8IW41 in the extracellular. draw_prot_Q8IW41, encoded by MAPKAPK5.
- 164.899 prot_pool -> prot_Q8IWU2 in the extracellular. draw_prot_Q8IWU2, encoded by LMTK2.
- 50.3076 prot_pool -> prot_Q8IWW8 in the extracellular. draw_prot_Q8IWW8, encoded by ADHFE1.
- 52.2635 prot_pool -> prot_Q8IX04 in the extracellular. draw_prot_Q8IX04, encoded by UEVLD.
- 43.1818 prot_pool -> prot_Q8IXJ6 in the extracellular. draw_prot_Q8IXJ6, encoded by SIRT2.
- 66.9378 prot_pool -> prot_Q8IXK2 in the extracellular. draw_prot_Q8IXK2, encoded by GALNT12.
- 69.508 prot_pool -> prot_Q8IXW5 in the extracellular. draw_prot_Q8IXW5, encoded by RPAP2.
- 149.994 prot_pool -> prot_Q8IY17 in the extracellular. draw_prot_Q8IY17, encoded by PNPLA6.
- 32.1936 prot_pool -> prot_Q8IY26 in the extracellular. draw_prot_Q8IY26, encoded by PLPP6.
- 72.9237 prot_pool -> prot_Q8IYK4 in the extracellular. draw_prot_Q8IYK4, encoded by COLGALT2.
- 45.9826 prot_pool -> prot_Q8IYP9 in the extracellular. draw_prot_Q8IYP9, encoded by ZDHHC23.
- 112.694 prot_pool -> prot_Q8IYT8 in the extracellular. draw_prot_Q8IYT8, encoded by ULK2.
- 85.4668 prot_pool -> prot_Q8IZ52 in the extracellular. draw_prot_Q8IZ52, encoded by CHPF.
- 204.963 prot_pool -> prot_Q8IZD2 in the extracellular. draw_prot_Q8IZD2, encoded by KMT2E.
- 38.6945 prot_pool -> prot_Q8IZL9 in the extracellular. draw_prot_Q8IZL9, encoded by CDK20.
- 53.3881 prot_pool -> prot_Q8IZN3 in the extracellular. draw_prot_Q8IZN3, encoded by ZDHHC14.
- 38.087 prot_pool -> prot_Q8IZV5 in the extracellular. draw_prot_Q8IZV5, encoded by RDH10.
- 45.8729 prot_pool -> prot_Q8N0V5 in the extracellular. draw_prot_Q8N0V5, encoded by GCNT2.
- 117.622 prot_pool -> prot_Q8N0W3 in the extracellular. draw_prot_Q8N0W3, encoded by FCSK.
- 37.3591 prot_pool -> prot_Q8N0X4 in the extracellular. draw_prot_Q8N0X4, encoded by CLYBL.
- 50.2078 prot_pool -> prot_Q8N142 in the extracellular. draw_prot_Q8N142, encoded by ADSS1.
- 58.1562 prot_pool -> prot_Q8N159 in the extracellular. draw_prot_Q8N159, encoded by NAGS.
- 93.4875 prot_pool -> prot_Q8N1F7 in the extracellular. draw_prot_Q8N1F7, encoded by NUP93.
- 29.4429 prot_pool -> prot_Q8N1Q1 in the extracellular. draw_prot_Q8N1Q1, encoded by CA13.
- 28.2724 prot_pool -> prot_Q8N2A8 in the extracellular. draw_prot_Q8N2A8, encoded by PLD6.
- 45.0964 prot_pool -> prot_Q8N2K0 in the extracellular. draw_prot_Q8N2K0, encoded by ABHD12.
- 38.4183 prot_pool -> prot_Q8N335 in the extracellular. draw_prot_Q8N335, encoded by GPD1L.
- 89.2578 prot_pool -> prot_Q8N3E9 in the extracellular. draw_prot_Q8N3E9, encoded by PLCD3.
- 40.9971 prot_pool -> prot_Q8N3J5 in the extracellular. draw_prot_Q8N3J5, encoded by PPM1K.
- 66.6652 prot_pool -> prot_Q8N4A0 in the extracellular. draw_prot_Q8N4A0, encoded by GALNT4.
- 149.821 prot_pool -> prot_Q8N4C8 in the extracellular. draw_prot_Q8N4C8, encoded by MINK1.
- 28.0809 prot_pool -> prot_Q8N4L2 in the extracellular. draw_prot_Q8N4L2, encoded by PIP4P2.
- 40.14 prot_pool -> prot_Q8N4Q0 in the extracellular. draw_prot_Q8N4Q0, encoded by PTGR3.
- 25.3011 prot_pool -> prot_Q8N4T8 in the extracellular. draw_prot_Q8N4T8, encoded by CBR4.
- 83.605 prot_pool -> prot_Q8N568 in the extracellular. draw_prot_Q8N568, encoded by DCLK2.
- 45.7517 prot_pool -> prot_Q8N5B7 in the extracellular. draw_prot_Q8N5B7, encoded by CERS5.
- 40.1269 prot_pool -> prot_Q8N5D6 in the extracellular. draw_prot_Q8N5D6, encoded by GBGT1.
- 32.7721 prot_pool -> prot_Q8N5M1 in the extracellular. draw_prot_Q8N5M1, encoded by ATPAF2.
- 55.735 prot_pool -> prot_Q8N5S9 in the extracellular. draw_prot_Q8N5S9, encoded by CAMKK1.
- 47.3513 prot_pool -> prot_Q8N5Z0 in the extracellular. draw_prot_Q8N5Z0, encoded by AADAT.
- 62.5715 prot_pool -> prot_Q8N6G5 in the extracellular. draw_prot_Q8N6G5, encoded by CSGALNACT2.
- 39.1187 prot_pool -> prot_Q8N6T7 in the extracellular. draw_prot_Q8N6T7, encoded by SIRT6.
- 113.656 prot_pool -> prot_Q8N961 in the extracellular. draw_prot_Q8N961, encoded by ABTB2.
- 54.4785 prot_pool -> prot_Q8NB16 in the extracellular. draw_prot_Q8NB16, encoded by MLKL.
- 129.476 prot_pool -> prot_Q8NB49 in the extracellular. draw_prot_Q8NB49, encoded by ATP11C.
- 63.9224 prot_pool -> prot_Q8NBE8 in the extracellular. draw_prot_Q8NBE8, encoded by ENSG00000213160.
- 71.6357 prot_pool -> prot_Q8NBJ5 in the extracellular. draw_prot_Q8NBJ5, encoded by COLGALT1.
- 46.1887 prot_pool -> prot_Q8NBL1 in the extracellular. draw_prot_Q8NBL1, encoded by POGLUT1.
- 38.9633 prot_pool -> prot_Q8NBM4 in the extracellular. draw_prot_Q8NBM4, encoded by UBAC2.
- 35.9319 prot_pool -> prot_Q8NBN7 in the extracellular. draw_prot_Q8NBN7, encoded by RDH13.
- 32.9354 prot_pool -> prot_Q8NBQ5 in the extracellular. draw_prot_Q8NBQ5, encoded by HSD17B11.
- 47.1509 prot_pool -> prot_Q8NBX0 in the extracellular. draw_prot_Q8NBX0, encoded by SCCPDH.
- 47.5763 prot_pool -> prot_Q8NBZ7 in the extracellular. draw_prot_Q8NBZ7, encoded by UXS1.
- 46.6573 prot_pool -> prot_Q8NCC3 in the extracellular. draw_prot_Q8NCC3, encoded by PLA2G15.
- 72.2028 prot_pool -> prot_Q8NCE2 in the extracellular. draw_prot_Q8NCE2, encoded by MTMR14.
- 45.1334 prot_pool -> prot_Q8NCG5 in the extracellular. draw_prot_Q8NCG5, encoded by CHST4.
- 73.7317 prot_pool -> prot_Q8NCG7 in the extracellular. draw_prot_Q8NCG7, encoded by DAGLB.
- 42.9969 prot_pool -> prot_Q8NCH0 in the extracellular. draw_prot_Q8NCH0, encoded by CHST14.
- 49.6935 prot_pool -> prot_Q8NCJ5 in the extracellular. draw_prot_Q8NCJ5, encoded by SPRYD3.
- 99.3636 prot_pool -> prot_Q8NCN5 in the extracellular. draw_prot_Q8NCN5, encoded by PDPR.
- 56.7031 prot_pool -> prot_Q8NCR0 in the extracellular. draw_prot_Q8NCR0, encoded by B3GALNT2.
- 68.9183 prot_pool -> prot_Q8NCW6 in the extracellular. draw_prot_Q8NCW6, encoded by GALNT11.
- 65.358 prot_pool -> prot_Q8NE62 in the extracellular. draw_prot_Q8NE62, encoded by CHDH.
- 29.4841 prot_pool -> prot_Q8NEB5 in the extracellular. draw_prot_Q8NEB5, encoded by PLPP5.
- 101.548 prot_pool -> prot_Q8NEB9 in the extracellular. draw_prot_Q8NEB9, encoded by PIK3C3.
- 21.0664 prot_pool -> prot_Q8NEJ0 in the extracellular. draw_prot_Q8NEJ0, encoded by DUSP18.
- 541.367 prot_pool -> prot_Q8NEZ4 in the extracellular. draw_prot_Q8NEZ4, encoded by KMT2C.
- 59.151 prot_pool -> prot_Q8NF37 in the extracellular. draw_prot_Q8NF37, encoded by LPCAT1.
- 65.265 prot_pool -> prot_Q8NFF5 in the extracellular. draw_prot_Q8NFF5, encoded by FLAD1.
- 42.1504 prot_pool -> prot_Q8NFH3 in the extracellular. draw_prot_Q8NFH3, encoded by NUP43.
- 36.7072 prot_pool -> prot_Q8NFH4 in the extracellular. draw_prot_Q8NFH4, encoded by NUP37.
- 34.7737 prot_pool -> prot_Q8NFH5 in the extracellular. draw_prot_Q8NFH5, encoded by NUP35.
- 83.9861 prot_pool -> prot_Q8NFI3 in the extracellular. draw_prot_Q8NFI3, encoded by ENGASE.
- 45.9868 prot_pool -> prot_Q8NFL0 in the extracellular. draw_prot_Q8NFL0, encoded by B3GNT7.
- 47.2212 prot_pool -> prot_Q8NFU5 in the extracellular. draw_prot_Q8NFU5, encoded by IPMK.
- 48.3788 prot_pool -> prot_Q8NFW8 in the extracellular. draw_prot_Q8NFW8, encoded by CMAS.
- 74.1916 prot_pool -> prot_Q8NG66 in the extracellular. draw_prot_Q8NG66, encoded by NEK11.
- 42.2797 prot_pool -> prot_Q8NHU3 in the extracellular. draw_prot_Q8NHU3, encoded by SGMS2.
- 46.5459 prot_pool -> prot_Q8TAS1 in the extracellular. draw_prot_Q8TAS1, encoded by UHMK1.
- 27.8128 prot_pool -> prot_Q8TBE9 in the extracellular. draw_prot_Q8TBE9, encoded by NANP.
- 28.7883 prot_pool -> prot_Q8TBF5 in the extracellular. draw_prot_Q8TBF5, encoded by PIGX.
- 47.2994 prot_pool -> prot_Q8TBX8 in the extracellular. draw_prot_Q8TBX8, encoded by PIP4K2C.
- 35.3859 prot_pool -> prot_Q8TC12 in the extracellular. draw_prot_Q8TC12, encoded by RDH11.
- 23.3826 prot_pool -> prot_Q8TCD5 in the extracellular. draw_prot_Q8TCD5, encoded by NT5C.
- 27.7686 prot_pool -> prot_Q8TCD6 in the extracellular. draw_prot_Q8TCD6, encoded by PHOSPHO2.
- 54.7437 prot_pool -> prot_Q8TCG2 in the extracellular. draw_prot_Q8TCG2, encoded by PI4K2B.
- 90.9883 prot_pool -> prot_Q8TCG5 in the extracellular. draw_prot_Q8TCG5, encoded by CPT1C.
- 93.6733 prot_pool -> prot_Q8TCJ2 in the extracellular. draw_prot_Q8TCJ2, encoded by STT3B.
- 59.9769 prot_pool -> prot_Q8TCT0 in the extracellular. draw_prot_Q8TCT0, encoded by CERK.
- 107.167 prot_pool -> prot_Q8TD19 in the extracellular. draw_prot_Q8TD19, encoded by NEK9.
- 57.9031 prot_pool -> prot_Q8TD30 in the extracellular. draw_prot_Q8TD30, encoded by GPT2.
- 85.0864 prot_pool -> prot_Q8TDC3 in the extracellular. draw_prot_Q8TDC3, encoded by BRSK1.
- 31.0843 prot_pool -> prot_Q8TDQ7 in the extracellular. draw_prot_Q8TDQ7, encoded by GNPDA2.
- 58.051 prot_pool -> prot_Q8TDR2 in the extracellular. draw_prot_Q8TDR2, encoded by STK35.
- 61.2937 prot_pool -> prot_Q8TDX6 in the extracellular. draw_prot_Q8TDX6, encoded by CSGALNACT1.
- 34.5507 prot_pool -> prot_Q8TDX7 in the extracellular. draw_prot_Q8TDX7, encoded by NEK7.
- 64.3388 prot_pool -> prot_Q8TE04 in the extracellular. draw_prot_Q8TE04, encoded by PANK1.
- 72.9951 prot_pool -> prot_Q8TE77 in the extracellular. draw_prot_Q8TE77, encoded by SSH3.
- 55.2394 prot_pool -> prot_Q8TE99 in the extracellular. draw_prot_Q8TE99, encoded by PXYLP1.
- 23.8807 prot_pool -> prot_Q8TED1 in the extracellular. draw_prot_Q8TED1, encoded by GPX8.
- 184.852 prot_pool -> prot_Q8TEK3 in the extracellular. draw_prot_Q8TEK3, encoded by DOT1L.
- 118.698 prot_pool -> prot_Q8TEQ8 in the extracellular. draw_prot_Q8TEQ8, encoded by PIGO.
- 104.333 prot_pool -> prot_Q8TET4 in the extracellular. draw_prot_Q8TET4, encoded by GANC.
- 39.0953 prot_pool -> prot_Q8WTS1 in the extracellular. draw_prot_Q8WTS1, encoded by ABHD5.
- 40.7203 prot_pool -> prot_Q8WTS6 in the extracellular. draw_prot_Q8WTS6, encoded by ENSG00000145391.
- 54.8181 prot_pool -> prot_Q8WTX9 in the extracellular. draw_prot_Q8WTX9, encoded by ZDHHC1.
- 46.3687 prot_pool -> prot_Q8WU08 in the extracellular. draw_prot_Q8WU08, encoded by STK32A.
- 45.0966 prot_pool -> prot_Q8WUD6 in the extracellular. draw_prot_Q8WUD6, encoded by CHPT1.
- 22.8434 prot_pool -> prot_Q8WUK0 in the extracellular. draw_prot_Q8WUK0, encoded by PTPMT1.
- 128.978 prot_pool -> prot_Q8WUM0 in the extracellular. draw_prot_Q8WUM0, encoded by NUP133.
- 21.6503 prot_pool -> prot_Q8WUY8 in the extracellular. draw_prot_Q8WUY8, encoded by NAT14.
- 53.7894 prot_pool -> prot_Q8WVB3 in the extracellular. draw_prot_Q8WVB3, encoded by HEXD.
- 44.8391 prot_pool -> prot_Q8WVQ1 in the extracellular. draw_prot_Q8WVQ1, encoded by CANT1.
- 59.3561 prot_pool -> prot_Q8WVX9 in the extracellular. draw_prot_Q8WVX9, encoded by FAR1.
- 36.8042 prot_pool -> prot_Q8WVY7 in the extracellular. draw_prot_Q8WVY7, encoded by UBLCP1.
- 55.4555 prot_pool -> prot_Q8WWY3 in the extracellular. draw_prot_Q8WWY3, encoded by PRPF31.
- 85.8373 prot_pool -> prot_Q8WXE1 in the extracellular. draw_prot_Q8WXE1, encoded by ENSG00000164053.
- 115.51 prot_pool -> prot_Q8WYL5 in the extracellular. draw_prot_Q8WYL5, encoded by SSH1.
- 32.1547 prot_pool -> prot_Q8WZ04 in the extracellular. draw_prot_Q8WZ04, encoded by LRRC51.
- 75.2513 prot_pool -> prot_Q8WZA1 in the extracellular. draw_prot_Q8WZA1, encoded by POMGNT1.
- 40.5187 prot_pool -> prot_Q92185 in the extracellular. draw_prot_Q92185, encoded by ST8SIA1.
- 26.9736 prot_pool -> prot_Q92506 in the extracellular. draw_prot_Q92506, encoded by HSD17B8.
- 65.0558 prot_pool -> prot_Q92521 in the extracellular. draw_prot_Q92521, encoded by PIGB.
- 33.5822 prot_pool -> prot_Q92535 in the extracellular. draw_prot_Q92535, encoded by PIGC.
- 99.3984 prot_pool -> prot_Q92539 in the extracellular. draw_prot_Q92539, encoded by LPIN2.
- 50.2352 prot_pool -> prot_Q92551 in the extracellular. draw_prot_Q92551, encoded by IP6K1.
- 103.634 prot_pool -> prot_Q92562 in the extracellular. draw_prot_Q92562, encoded by FIG4.
- 54.4478 prot_pool -> prot_Q92569 in the extracellular. draw_prot_Q92569, encoded by PIK3R3.
- 43.0889 prot_pool -> prot_Q92604 in the extracellular. draw_prot_Q92604, encoded by LPGAT1.
- 227.92 prot_pool -> prot_Q92621 in the extracellular. draw_prot_Q92621, encoded by NUP205.
- 66.6512 prot_pool -> prot_Q92630 in the extracellular. draw_prot_Q92630, encoded by DYRK2.
- 45.2514 prot_pool -> prot_Q92643 in the extracellular. draw_prot_Q92643, encoded by PIGK.
- 50.126 prot_pool -> prot_Q92685 in the extracellular. draw_prot_Q92685, encoded by ALG3.
- 162.422 prot_pool -> prot_Q92729 in the extracellular. draw_prot_Q92729, encoded by PTPRU.
- 56.018 prot_pool -> prot_Q92772 in the extracellular. draw_prot_Q92772, encoded by CDKL2.
- 34.9786 prot_pool -> prot_Q92781 in the extracellular. draw_prot_Q92781, encoded by RDH5.
- 85.2702 prot_pool -> prot_Q92800 in the extracellular. draw_prot_Q92800, encoded by EZH1.
- 30.5515 prot_pool -> prot_Q92813 in the extracellular. draw_prot_Q92813, encoded by DIO2.
- 35.9639 prot_pool -> prot_Q92820 in the extracellular. draw_prot_Q92820, encoded by GGH.
- 29.7464 prot_pool -> prot_Q92871 in the extracellular. draw_prot_Q92871, encoded by PMM1.
- 53.3034 prot_pool -> prot_Q92903 in the extracellular. draw_prot_Q92903, encoded by CDS1.
- 111.271 prot_pool -> prot_Q92932 in the extracellular. draw_prot_Q92932, encoded by PTPRN2.
- 48.1268 prot_pool -> prot_Q92947 in the extracellular. draw_prot_Q92947, encoded by GCDH.
- 31.4452 prot_pool -> prot_Q93015 in the extracellular. draw_prot_Q93015, encoded by NAA80.
- 96.4116 prot_pool -> prot_Q93050 in the extracellular. draw_prot_Q93050, encoded by ATP6V0A1.
- 82.2538 prot_pool -> prot_Q93063 in the extracellular. draw_prot_Q93063, encoded by EXT2.
- 19.8149 prot_pool -> prot_Q93096 in the extracellular. draw_prot_Q93096, encoded by PTP4A1.
- 49.9633 prot_pool -> prot_Q93099 in the extracellular. draw_prot_Q93099, encoded by HGD.
- 113.735 prot_pool -> prot_Q969F9 in the extracellular. draw_prot_Q969F9, encoded by HPS3.
- 17.6229 prot_pool -> prot_Q969G6 in the extracellular. draw_prot_Q969G6, encoded by RFK.
- 23.772 prot_pool -> prot_Q969K7 in the extracellular. draw_prot_Q969K7, encoded by TMEM54.
- 65.699 prot_pool -> prot_Q969N2 in the extracellular. draw_prot_Q969N2, encoded by PIGT.
- 86.5999 prot_pool -> prot_Q969S9 in the extracellular. draw_prot_Q969S9, encoded by GFM2.
- 34.3891 prot_pool -> prot_Q969T7 in the extracellular. draw_prot_Q969T7, encoded by NT5C3B.
- 43.6329 prot_pool -> prot_Q969W1 in the extracellular. draw_prot_Q969W1, encoded by ZDHHC16.
- 38.0674 prot_pool -> prot_Q969X2 in the extracellular. draw_prot_Q969X2, encoded by ST6GALNAC6.
- 26.0743 prot_pool -> prot_Q96A05 in the extracellular. draw_prot_Q96A05, encoded by ATP6V1E2.
- 34.6769 prot_pool -> prot_Q96AB6 in the extracellular. draw_prot_Q96AB6, encoded by NTAN1.
- 55.3156 prot_pool -> prot_Q96AD5 in the extracellular. draw_prot_Q96AD5, encoded by PNPLA2.
- 24.9276 prot_pool -> prot_Q96AT9 in the extracellular. draw_prot_Q96AT9, encoded by RPE.
- 57.1075 prot_pool -> prot_Q96BR1 in the extracellular. draw_prot_Q96BR1, encoded by SGK3.
- 59.9926 prot_pool -> prot_Q96C11 in the extracellular. draw_prot_Q96C11, encoded by FGGY.
- 37.765 prot_pool -> prot_Q96C23 in the extracellular. draw_prot_Q96C23, encoded by GALM.
- 33.637 prot_pool -> prot_Q96C36 in the extracellular. draw_prot_Q96C36, encoded by PYCR2.
- 142.441 prot_pool -> prot_Q96C45 in the extracellular. draw_prot_Q96C45, encoded by ULK4.
- 22.395 prot_pool -> prot_Q96CD2 in the extracellular. draw_prot_Q96CD2, encoded by PPCDC.
- 68.1242 prot_pool -> prot_Q96CM8 in the extracellular. draw_prot_Q96CM8, encoded by ACSF2.
- 75.2068 prot_pool -> prot_Q96DU7 in the extracellular. draw_prot_Q96DU7, encoded by ITPKC.
- 81.6805 prot_pool -> prot_Q96EB6 in the extracellular. draw_prot_Q96EB6, encoded by SIRT1.
- 20.7488 prot_pool -> prot_Q96EK6 in the extracellular. draw_prot_Q96EK6, encoded by GNPNAT1.
- 36.3816 prot_pool -> prot_Q96EU7 in the extracellular. draw_prot_Q96EU7, encoded by C1GALT1C1.
- 27.388 prot_pool -> prot_Q96EY8 in the extracellular. draw_prot_Q96EY8, encoded by MMAB.
- 19.1549 prot_pool -> prot_Q96F10 in the extracellular. draw_prot_Q96F10, encoded by SAT2.
- 24.1504 prot_pool -> prot_Q96F25 in the extracellular. draw_prot_Q96F25, encoded by ALG14.
- 68.2826 prot_pool -> prot_Q96G03 in the extracellular. draw_prot_Q96G03, encoded by PGM2.
- 44.8757 prot_pool -> prot_Q96G23 in the extracellular. draw_prot_Q96G23, encoded by CERS2.
- 34.674 prot_pool -> prot_Q96GA7 in the extracellular. draw_prot_Q96GA7, encoded by SDSL.
- 31.698 prot_pool -> prot_Q96GD0 in the extracellular. draw_prot_Q96GD0, encoded by PDXP.
- 39.3103 prot_pool -> prot_Q96GD4 in the extracellular. draw_prot_Q96GD4, encoded by AURKB.
- 36.8797 prot_pool -> prot_Q96GM1 in the extracellular. draw_prot_Q96GM1, encoded by PLPPR2.
- 30.8127 prot_pool -> prot_Q96GR4 in the extracellular. draw_prot_Q96GR4, encoded by ZDHHC12.
- 97.3183 prot_pool -> prot_Q96GX5 in the extracellular. draw_prot_Q96GX5, encoded by MASTL.
- 27.125 prot_pool -> prot_Q96GX9 in the extracellular. draw_prot_Q96GX9, encoded by APIP.
- 40.489 prot_pool -> prot_Q96H96 in the extracellular. draw_prot_Q96H96, encoded by COQ2.
- 23.6794 prot_pool -> prot_Q96HA8 in the extracellular. draw_prot_Q96HA8, encoded by NTAQ1.
- 66.7206 prot_pool -> prot_Q96HN2 in the extracellular. draw_prot_Q96HN2, encoded by AHCYL2.
- 32.0043 prot_pool -> prot_Q96HS1 in the extracellular. draw_prot_Q96HS1, encoded by PGAM5.
- 103.076 prot_pool -> prot_Q96HY7 in the extracellular. draw_prot_Q96HY7, encoded by DHTKD1.
- 48.1484 prot_pool -> prot_Q96I15 in the extracellular. draw_prot_Q96I15, encoded by SCLY.
- 12.6546 prot_pool -> prot_Q96I23 in the extracellular. draw_prot_Q96I23, encoded by PYURF.
- 46.5101 prot_pool -> prot_Q96I99 in the extracellular. draw_prot_Q96I99, encoded by SUCLG2.
- 46.2908 prot_pool -> prot_Q96IJ6 in the extracellular. draw_prot_Q96IJ6, encoded by GMPPA.
- 39.0012 prot_pool -> prot_Q96IV6 in the extracellular. draw_prot_Q96IV6, encoded by FAXDC2.
- 6.45747 prot_pool -> prot_Q96IX5 in the extracellular. draw_prot_Q96IX5, encoded by ATP5MK.
- 134.739 prot_pool -> prot_Q96J92 in the extracellular. draw_prot_Q96J92, encoded by WNK4.
- 36.0847 prot_pool -> prot_Q96KB5 in the extracellular. draw_prot_Q96KB5, encoded by PBK.
- 52.8779 prot_pool -> prot_Q96KP4 in the extracellular. draw_prot_Q96KP4, encoded by CNDP2.
- 132.37 prot_pool -> prot_Q96KQ7 in the extracellular. draw_prot_Q96KQ7, encoded by EHMT2.
- 82.5191 prot_pool -> prot_Q96L34 in the extracellular. draw_prot_Q96L34, encoded by MARK4.
- 37.1375 prot_pool -> prot_Q96L58 in the extracellular. draw_prot_Q96L58, encoded by B3GALT6.
- 296.65 prot_pool -> prot_Q96L73 in the extracellular. draw_prot_Q96L73, encoded by NSD1.
- 82.6575 prot_pool -> prot_Q96M32 in the extracellular. draw_prot_Q96M32, encoded by AK7.
- 59.9548 prot_pool -> prot_Q96M60 in the extracellular. draw_prot_Q96M60, encoded by FAM227B.
- 30.3744 prot_pool -> prot_Q96MI6 in the extracellular. draw_prot_Q96MI6, encoded by PPM1M.
- 52.7646 prot_pool -> prot_Q96N66 in the extracellular. draw_prot_Q96N66, encoded by MBOAT7.
- 53.0864 prot_pool -> prot_Q96NX5 in the extracellular. draw_prot_Q96NX5, encoded by CAMK1G.
- 43.8303 prot_pool -> prot_Q96PD7 in the extracellular. draw_prot_Q96PD7, encoded by DGAT2.
- 109.955 prot_pool -> prot_Q96PE3 in the extracellular. draw_prot_Q96PE3, encoded by INPP4A.
- 18.7487 prot_pool -> prot_Q96PE7 in the extracellular. draw_prot_Q96PE7, encoded by MCEE.
- 142.827 prot_pool -> prot_Q96PY6 in the extracellular. draw_prot_Q96PY6, encoded by NEK1.
- 50.127 prot_pool -> prot_Q96Q11 in the extracellular. draw_prot_Q96Q11, encoded by TRNT1.
- 410.497 prot_pool -> prot_Q96Q15 in the extracellular. draw_prot_Q96Q15, encoded by SMG1.
- 49.0226 prot_pool -> prot_Q96Q40 in the extracellular. draw_prot_Q96Q40, encoded by CDK15.
- 142.928 prot_pool -> prot_Q96RG2 in the extracellular. draw_prot_Q96RG2, encoded by PASK.
- 54.1659 prot_pool -> prot_Q96RP7 in the extracellular. draw_prot_Q96RP7, encoded by GAL3ST4.
- 83.4707 prot_pool -> prot_Q96RP9 in the extracellular. draw_prot_Q96RP9, encoded by GFM1.
- 80.4723 prot_pool -> prot_Q96RQ3 in the extracellular. draw_prot_Q96RQ3, encoded by MCCC1.
- 62.8805 prot_pool -> prot_Q96RQ9 in the extracellular. draw_prot_Q96RQ9, encoded by IL4I1.
- 64.7455 prot_pool -> prot_Q96RR4 in the extracellular. draw_prot_Q96RR4, encoded by CAMKK2.
- 39.5775 prot_pool -> prot_Q96RU7 in the extracellular. draw_prot_Q96RU7, encoded by TRIB3.
- 118.681 prot_pool -> prot_Q96S38 in the extracellular. draw_prot_Q96S38, encoded by RPS6KC1.
- 28.1602 prot_pool -> prot_Q96S44 in the extracellular. draw_prot_Q96S44, encoded by TP53RK.
- 61.6558 prot_pool -> prot_Q96S52 in the extracellular. draw_prot_Q96S52, encoded by PIGS.
- 74.3239 prot_pool -> prot_Q96SB4 in the extracellular. draw_prot_Q96SB4, encoded by SRPK1.
- 55.8162 prot_pool -> prot_Q96SQ9 in the extracellular. draw_prot_Q96SQ9, encoded by CYP2S1.
- 29.7508 prot_pool -> prot_Q96SZ5 in the extracellular. draw_prot_Q96SZ5, encoded by ADO.
- 81.8933 prot_pool -> prot_Q96T68 in the extracellular. draw_prot_Q96T68, encoded by SETDB2.
- 66.8958 prot_pool -> prot_Q99259 in the extracellular. draw_prot_Q99259, encoded by GAD1.
- 76.8263 prot_pool -> prot_Q99424 in the extracellular. draw_prot_Q99424, encoded by ACOX2.
- 27.3252 prot_pool -> prot_Q99426 in the extracellular. draw_prot_Q99426, encoded by TBCB.
- 21.4061 prot_pool -> prot_Q99437 in the extracellular. draw_prot_Q99437, encoded by ATP6V0B.
- 43.835 prot_pool -> prot_Q99447 in the extracellular. draw_prot_Q99447, encoded by PCYT2.
- 44.035 prot_pool -> prot_Q99487 in the extracellular. draw_prot_Q99487, encoded by PAFAH2.
- 64.5929 prot_pool -> prot_Q99502 in the extracellular. draw_prot_Q99502, encoded by EYA1.
- 62.6623 prot_pool -> prot_Q99504 in the extracellular. draw_prot_Q99504, encoded by EYA3.
- 45.467 prot_pool -> prot_Q99519 in the extracellular. draw_prot_Q99519, encoded by NEU1.
- 49.4107 prot_pool -> prot_Q99538 in the extracellular. draw_prot_Q99538, encoded by LGMN.
- 48.0749 prot_pool -> prot_Q99541 in the extracellular. draw_prot_Q99541, encoded by PLIN2.
- 104.041 prot_pool -> prot_Q99558 in the extracellular. draw_prot_Q99558, encoded by MAP3K14.
- 83.5412 prot_pool -> prot_Q99567 in the extracellular. draw_prot_Q99567, encoded by NUP88.
- 153.102 prot_pool -> prot_Q99570 in the extracellular. draw_prot_Q99570, encoded by PIK3R4.
- 42.5471 prot_pool -> prot_Q99638 in the extracellular. draw_prot_Q99638, encoded by RAD9A.
- 54.5212 prot_pool -> prot_Q99640 in the extracellular. draw_prot_Q99640, encoded by PKMYT1.
- 18.6101 prot_pool -> prot_Q99643 in the extracellular. draw_prot_Q99643, encoded by SDHC.
- 154.535 prot_pool -> prot_Q99683 in the extracellular. draw_prot_Q99683, encoded by MAP3K5.
- 33.2612 prot_pool -> prot_Q99685 in the extracellular. draw_prot_Q99685, encoded by MGLL.
- 140.526 prot_pool -> prot_Q99707 in the extracellular. draw_prot_Q99707, encoded by MTR.
- 26.9229 prot_pool -> prot_Q99714 in the extracellular. draw_prot_Q99714, encoded by HSD17B10.
- 16.6204 prot_pool -> prot_Q99735 in the extracellular. draw_prot_Q99735, encoded by MGST2.
- 91.7902 prot_pool -> prot_Q99743 in the extracellular. draw_prot_Q99743, encoded by NPAS2.
- 62.6328 prot_pool -> prot_Q99755 in the extracellular. draw_prot_Q99755, encoded by PIP5K1A.
- 18.3831 prot_pool -> prot_Q99757 in the extracellular. draw_prot_Q99757, encoded by TXN2.
- 70.8973 prot_pool -> prot_Q99759 in the extracellular. draw_prot_Q99759, encoded by MAP3K3.
- 24.8658 prot_pool -> prot_Q99766 in the extracellular. draw_prot_Q99766, encoded by DMAC2L.
- 85.4246 prot_pool -> prot_Q99798 in the extracellular. draw_prot_Q99798, encoded by ACO2.
- 24.2769 prot_pool -> prot_Q99807 in the extracellular. draw_prot_Q99807, encoded by COQ7.
- 31.7163 prot_pool -> prot_Q99943 in the extracellular. draw_prot_Q99943, encoded by AGPAT1.
- 50.4821 prot_pool -> prot_Q99952 in the extracellular. draw_prot_Q99952, encoded by PTPN18.
- 45.4755 prot_pool -> prot_Q99986 in the extracellular. draw_prot_Q99986, encoded by VRK1.